Murein Recycling in an organism or community that the file does not name
Subsystem of 997 (emmaatlls/git_repository_emma), a genome-scale metabolic model of an organism or community that the file does not name. It holds 35 reactions and 37 genes.
The model file names no subsystems; reactions are grouped by the subsystem or pathway that their identifiers have in BiGG, VMH, KEGG or MetaCyc, so a group may be only a fragment of its pathway.

1. L-alanyl-gamma-L-glutamate peptidase (LALGP), EC 3.4.13.18
   L-alanine-L-glutamate + H2O => L-Alanine + L-Glutamate  (cytosol)
   Genes: HOBPFJ_00696 or HOBPFJ_04843

2. Murein D,D-endopeptidase (murein3px4p) (periplasm) (MDDEP2pp)
   H2O + Two disacharide linked murein units, tripeptide crosslinked tetrapeptide (A2pm->D-ala) (middle of chain) => Two linked disacharide tetrapeptide and tripeptide murein units (uncrosslinked, middle of chain)  (periplasm)
   Genes: HOBPFJ_01299 or HOBPFJ_01718 or HOBPFJ_02146 or HOBPFJ_02276 or HOBPFJ_03205 or HOBPFJ_04366 or HOBPFJ_04814

3. Murein lytic transglycosylase (murein4p3p) (periplasm) (MLTGY2pp)
   Two linked disacharide tetrapeptide and tripeptide murein units (uncrosslinked, middle of chain) => N-Acetyl-D-glucosamine(anhydrous)N-Acetylmuramyl-tripeptide + N-Acetyl-D-glucosamine(anhydrous)N-Acetylmuramyl-tetrapeptide  (periplasm)
   Genes: HOBPFJ_00657 or HOBPFJ_02371 or HOBPFJ_02678 or HOBPFJ_03051 or HOBPFJ_03058 or HOBPFJ_03386 or HOBPFJ_05313

4. N-Acetyl-D-glucosamine(anhydrous)N-Acetylmuramyl-tripeptide amidase (periplasm) (AGM3PApp)
   N-Acetyl-D-glucosamine(anhydrous)N-Acetylmuramyl-tripeptide + H2O => L-alanine-D-glutamate-meso-2,6-diaminoheptanedioate + N-Acetyl-D-glucosamine(anhydrous)N-Acetylmuramic acid  (periplasm)
   Genes: HOBPFJ_03906 or HOBPFJ_04320

5. Tripeptide (LalaDgluMdap) transport via ABC system (periplasm) (3PEPTabcpp)
   L-alanine-D-glutamate-meso-2,6-diaminoheptanedioate [periplasm] + ATP [cytosol] + H2O [cytosol] => L-alanine-D-glutamate-meso-2,6-diaminoheptanedioate [cytosol] + ADP [cytosol] + H+ [cytosol] + Phosphate [cytosol]
   Genes: HOBPFJ_00652 or HOBPFJ_00653 or HOBPFJ_00654 or HOBPFJ_00655 or HOBPFJ_05314 or (HOBPFJ_01432 and HOBPFJ_05375)

6. UDP-N-acetylmuramate:L-alanyl-gamma-D-glutamyl-meso-diaminopimelate ligase (UM3PL)
   L-alanine-D-glutamate-meso-2,6-diaminoheptanedioate + ATP + UDP-N-acetylmuramate => ADP + H+ + Phosphate + UDP-N-acetylmuramoyl-L-alanyl-D-gamma-glutamyl-meso-2,6-diaminopimelate  (cytosol)
   Genes: HOBPFJ_03075

7. GlcNAc-anhMurNAc transport in via proton symport (periplasm) (AGMt2pp)
   N-Acetyl-D-glucosamine(anhydrous)N-Acetylmuramic acid [periplasm] + H+ [periplasm] => N-Acetyl-D-glucosamine(anhydrous)N-Acetylmuramic acid [cytosol] + H+ [cytosol]
   Genes: HOBPFJ_02634

8. N-Acetyl-D-glucosamine(anhydrous)N-Acetylmuramyl beta -1,4-N-acetylglucosaminidase (AGMH)
   N-Acetyl-D-glucosamine(anhydrous)N-Acetylmuramic acid + H2O => N-Acetyl-D-glucosamine + 1,6-anhydrous-N-Acetylmuramate  (cytosol)
   Genes: HOBPFJ_05326

9. N-acetylglucosamine kinase (ACGAMK), EC 2.7.1.59
   N-Acetyl-D-glucosamine + ATP => N-Acetyl-D-glucosamine 6-phosphate + ADP + H+  (cytosol)

10. 1,6-anhydrous-N-Acetylmuramate kinase (ANHMK)
   1,6-anhydrous-N-Acetylmuramate + ATP + H2O => N-acetylmuramate 6-phosphate + ADP + H+  (cytosol)
   Genes: HOBPFJ_03206

11. GlcNAc-anhMurNAc tripeptide transport in via proton symport (periplasm) (AGM3Pt2pp)
   N-Acetyl-D-glucosamine(anhydrous)N-Acetylmuramyl-tripeptide [periplasm] + H+ [periplasm] => N-Acetyl-D-glucosamine(anhydrous)N-Acetylmuramyl-tripeptide [cytosol] + H+ [cytosol]
   Genes: HOBPFJ_02634

12. N-Acetyl-D-glucosamine(anhydrous)N-Acetylmuramyl-tripeptide amidase (AGM3PA)
   N-Acetyl-D-glucosamine(anhydrous)N-Acetylmuramyl-tripeptide + H2O => L-alanine-D-glutamate-meso-2,6-diaminoheptanedioate + N-Acetyl-D-glucosamine(anhydrous)N-Acetylmuramic acid  (cytosol)
   Genes: HOBPFJ_04596

13. N-Acetyl-D-glucosamine(anhydrous)N-Acetylmuramyl-tripeptide beta -1,4-N-acetylglucosaminidase (AGM3PH)
   N-Acetyl-D-glucosamine(anhydrous)N-Acetylmuramyl-tripeptide + H2O => N-Acetyl-D-glucosamine + 1,6-anhydrous-N-Acetylmuramyl-tripeptide  (cytosol)
   Genes: HOBPFJ_05326

14. Anhydrous-N-Acetylmuramyl-tripeptide amidase (AM3PA)
   1,6-anhydrous-N-Acetylmuramyl-tripeptide + H2O => L-alanine-D-glutamate-meso-2,6-diaminoheptanedioate + 1,6-anhydrous-N-Acetylmuramate  (cytosol)
   Genes: HOBPFJ_04596

15. N-Acetyl-D-glucosamine(anhydrous)N-Acetylmuramyl-tetrapeptide amidase (periplasm) (AGM4PApp)
   N-Acetyl-D-glucosamine(anhydrous)N-Acetylmuramyl-tetrapeptide + H2O => L-alanine-D-glutamate-meso-2,6-diaminoheptanedioate-D-alanine + N-Acetyl-D-glucosamine(anhydrous)N-Acetylmuramic acid  (periplasm)
   Genes: HOBPFJ_03906 or HOBPFJ_04320

16. Tetrapeptide L,D-carboxypeptidase (periplasm) (4PCPpp)
   L-alanine-D-glutamate-meso-2,6-diaminoheptanedioate-D-alanine + H2O => L-alanine-D-glutamate-meso-2,6-diaminoheptanedioate + D-Alanine  (periplasm)
   Genes: HOBPFJ_02146

17. Tetrapeptide (LalaDgluMdapDala) transport via ABC system (periplasm) (4PEPTabcpp)
   L-alanine-D-glutamate-meso-2,6-diaminoheptanedioate-D-alanine [periplasm] + ATP [cytosol] + H2O [cytosol] => L-alanine-D-glutamate-meso-2,6-diaminoheptanedioate-D-alanine [cytosol] + ADP [cytosol] + H+ [cytosol] + Phosphate [cytosol]
   Genes: HOBPFJ_00652 or HOBPFJ_00653 or HOBPFJ_00654 or HOBPFJ_00655 or HOBPFJ_05314 or (HOBPFJ_01432 and HOBPFJ_05375)

18. Tetrapeptide L,D-carboxypeptidase (4PCP)
   L-alanine-D-glutamate-meso-2,6-diaminoheptanedioate-D-alanine + H2O => L-alanine-D-glutamate-meso-2,6-diaminoheptanedioate + D-Alanine  (cytosol)
   Genes: HOBPFJ_03052

19. UDP-N-acetylmuramate:L-alanyl-gamma-D-glutamyl-meso-diaminopimelate-D-alanine ligase (UM4PL)
   L-alanine-D-glutamate-meso-2,6-diaminoheptanedioate-D-alanine + ATP + UDP-N-acetylmuramate => ADP + H+ + Phosphate + UDP-N-acetylmuramoyl-L-alanyl-D-gamma-glutamyl-meso-2,6-diaminopimelate-D-alanine  (cytosol)
   Genes: HOBPFJ_03075

20. UDP-N-acetylmuramoyl-L-alanyl-D-gamma-glutamyl-meso-2,6-diaminopimelate-D-alanine L,D-carboxypeptidase (UM4PCP)
   H2O + UDP-N-acetylmuramoyl-L-alanyl-D-gamma-glutamyl-meso-2,6-diaminopimelate-D-alanine => D-Alanine + UDP-N-acetylmuramoyl-L-alanyl-D-gamma-glutamyl-meso-2,6-diaminopimelate  (cytosol)
   Genes: HOBPFJ_03052

21. N-Acetyl-D-glucosamine(anhydrous)N-Acetylmuramyl-tetrapeptide L,D-carboxypeptidase (periplasmic) (AGM4PCPpp)
   N-Acetyl-D-glucosamine(anhydrous)N-Acetylmuramyl-tetrapeptide + H2O => D-Alanine + N-Acetyl-D-glucosamine(anhydrous)N-Acetylmuramyl-tripeptide  (periplasm)
   Genes: HOBPFJ_02146

22. GlcNAc-anhMurNAc tetrapeptide transport in via proton symport (periplasm) (AGM4Pt2pp)
   N-Acetyl-D-glucosamine(anhydrous)N-Acetylmuramyl-tetrapeptide [periplasm] + H+ [periplasm] => N-Acetyl-D-glucosamine(anhydrous)N-Acetylmuramyl-tetrapeptide [cytosol] + H+ [cytosol]
   Genes: HOBPFJ_02634

23. N-Acetyl-D-glucosamine(anhydrous)N-Acetylmuramyl-tetrapeptide amidase (AGM4PA)
   N-Acetyl-D-glucosamine(anhydrous)N-Acetylmuramyl-tetrapeptide + H2O => L-alanine-D-glutamate-meso-2,6-diaminoheptanedioate-D-alanine + N-Acetyl-D-glucosamine(anhydrous)N-Acetylmuramic acid  (cytosol)
   Genes: HOBPFJ_04596

24. N-Acetyl-D-glucosamine(anhydrous)N-Acetylmuramyl-tetrapeptide L,D-carboxypeptidase (AGM4PCP)
   N-Acetyl-D-glucosamine(anhydrous)N-Acetylmuramyl-tetrapeptide + H2O => D-Alanine + N-Acetyl-D-glucosamine(anhydrous)N-Acetylmuramyl-tripeptide  (cytosol)
   Genes: HOBPFJ_03052

25. N-Acetyl-D-glucosamine(anhydrous)N-Acetylmuramyl-tetrapeptide beta -1,4-N-acetylglucosaminidase (AGM4PH)
   N-Acetyl-D-glucosamine(anhydrous)N-Acetylmuramyl-tetrapeptide + H2O => N-Acetyl-D-glucosamine + 1,6-anhydrous-N-Acetylmuramyl-tetrapeptide  (cytosol)
   Genes: HOBPFJ_05326

26. Anhydrous-N-Acetylmuramyl-tetrapeptide amidase (AM4PA)
   1,6-anhydrous-N-Acetylmuramyl-tetrapeptide + H2O => L-alanine-D-glutamate-meso-2,6-diaminoheptanedioate-D-alanine + 1,6-anhydrous-N-Acetylmuramate  (cytosol)
   Genes: HOBPFJ_04596

27. Anhydrous-N-Acetylmuramyl-tetrapeptide L,D-carboxypeptidase (AM4PCP)
   1,6-anhydrous-N-Acetylmuramyl-tetrapeptide + H2O => D-Alanine + 1,6-anhydrous-N-Acetylmuramyl-tripeptide  (cytosol)
   Genes: HOBPFJ_03052

28. Murein D,D-endopeptidase (murein5px4p) (periplasm) (MDDEP3pp)
   H2O + Two disacharide linked murein units, pentapeptide crosslinked tetrapeptide (A2pm->D-ala) (middle of chain) => Two linked disacharide pentapeptide and tetrapeptide murein units (uncrosslinked, middle of chain)  (periplasm)
   Genes: HOBPFJ_01299 or HOBPFJ_01718 or HOBPFJ_02146 or HOBPFJ_02276 or HOBPFJ_03205 or HOBPFJ_04366 or HOBPFJ_04814

29. Murein D,D-endopeptidase (murein4px4px4p) (periplasm) (MDDEP4pp)
   H2O + Three disacharide linked murein units (tetrapeptide crosslinked tetrapeptide (A2pm->D-ala) & tetrapeptide corsslinked tetrapeptide (A2pm->D-ala)) (middle of chain) => Three disacharide linked murein units (tetrapeptide crosslinked tetrapeptide (A2pm->D-ala), one uncrosslinked tetrapaptide) (middle of chain)  (periplasm)
   Genes: HOBPFJ_01299 or HOBPFJ_01718 or HOBPFJ_02146 or HOBPFJ_02276 or HOBPFJ_03205 or HOBPFJ_04366 or HOBPFJ_04814

30. Murein lytic transglycosylase (murein4px4p4p) (periplasm) (MLTGY4pp)
   Three disacharide linked murein units (tetrapeptide crosslinked tetrapeptide (A2pm->D-ala), one uncrosslinked tetrapaptide) (middle of chain) => N-Acetyl-D-glucosamine(anhydrous)N-Acetylmuramyl-tetrapeptide + Two disacharide linked murein units, tetrapeptide corsslinked tetrapeptide (A2pm->D-ala) (middle of chain)  (periplasm)
   Genes: HOBPFJ_00657 or HOBPFJ_02371 or HOBPFJ_02678 or HOBPFJ_03051 or HOBPFJ_03058 or HOBPFJ_03386 or HOBPFJ_05313

31. Murein D,D-endopeptidase (murein4px4p) (periplasm) (MDDEP1pp)
   H2O + Two disacharide linked murein units, tetrapeptide corsslinked tetrapeptide (A2pm->D-ala) (middle of chain) => Two linked disacharide tetrapeptide murein units (uncrosslinked, middle of chain)  (periplasm)
   Genes: HOBPFJ_01299 or HOBPFJ_01718 or HOBPFJ_02146 or HOBPFJ_02276 or HOBPFJ_03205 or HOBPFJ_04366 or HOBPFJ_04814

32. Murein lytic transglycosylase (murein4p4p) (periplasm) (MLTGY1pp)
   Two linked disacharide tetrapeptide murein units (uncrosslinked, middle of chain) => 2 N-Acetyl-D-glucosamine(anhydrous)N-Acetylmuramyl-tetrapeptide  (periplasm)
   Genes: HOBPFJ_00657 or HOBPFJ_02371 or HOBPFJ_02678 or HOBPFJ_03051 or HOBPFJ_03058 or HOBPFJ_03386 or HOBPFJ_05313

33. Murein L,D-endopeptidase (murein3px3p) (periplasm) (MLDEP1pp)
   H2O + Two disacharide linked murein units, tripeptide crosslinked tripeptide (A2pm->A2pm) (middle of chain) => Two linked disacharide tripeptide murein units (uncrosslinked, middle of chain)  (periplasm)
   Genes: HOBPFJ_02382 or HOBPFJ_02718 or HOBPFJ_03456 or HOBPFJ_03457 or HOBPFJ_04118 or HOBPFJ_05229

34. Murein lytic transglycosylase (murein3p3p) (periplasm) (MLTGY3pp)
   Two linked disacharide tripeptide murein units (uncrosslinked, middle of chain) => 2 N-Acetyl-D-glucosamine(anhydrous)N-Acetylmuramyl-tripeptide  (periplasm)
   Genes: HOBPFJ_00657 or HOBPFJ_02371 or HOBPFJ_02678 or HOBPFJ_03051 or HOBPFJ_03058 or HOBPFJ_03386 or HOBPFJ_05313

35. Murein L,D-endopeptidase (murein5px3p) (periplasm) (MLDEP2pp)
   H2O + Two disacharide linked murein units, pentapeptide corsslinked tripeptide (A2pm->A2pm) (middle of chain) => Two linked disacharide pentapeptide and tripeptide murein units (uncrosslinked, middle of chain)  (periplasm)
   Genes: HOBPFJ_02382 or HOBPFJ_02718 or HOBPFJ_03456 or HOBPFJ_03457 or HOBPFJ_04118 or HOBPFJ_05229

Genes: HOBPFJ_00652, HOBPFJ_00653, HOBPFJ_00654, HOBPFJ_00655, HOBPFJ_05314, HOBPFJ_01432, HOBPFJ_05375, HOBPFJ_03052, HOBPFJ_02146, HOBPFJ_04596, HOBPFJ_03906, HOBPFJ_04320, HOBPFJ_05326, HOBPFJ_02634, HOBPFJ_03206, HOBPFJ_00696, HOBPFJ_04843, HOBPFJ_01299, HOBPFJ_01718, HOBPFJ_02276, HOBPFJ_03205, HOBPFJ_04366, HOBPFJ_04814, HOBPFJ_02382, HOBPFJ_02718, HOBPFJ_03456, HOBPFJ_03457, HOBPFJ_04118, HOBPFJ_05229, HOBPFJ_00657, HOBPFJ_02371, HOBPFJ_02678, HOBPFJ_03051, HOBPFJ_03058, HOBPFJ_03386, HOBPFJ_05313, HOBPFJ_03075